A KEGG organism pathway
Organism: Agrobacterium pusense IRBG74 (Prokaryotes > Bacteria > Alphaproteobacteria > Agrobacterium)
The steps and any description are KEGG's general ones. This genome's genes are matched to them by orthology.
Only part of this genome's gene assignments is listed here.

## Interactions and regulation (reference wiring, genes placed by orthology)
- cheA activates cheY1/cheY2 and cheB by phosphorylation.
- cheB activates and inhibits mcpE group (mcpE, mcpC, BN877_I0374 [mcp], BN877_I0388 [mcp], BN877_I0503 [mcp], BN877_I0615 [mcp], BN877_I0713 [mcp], BN877_I0857 [mcp], BN877_I1013 [mcp], BN877_I2010 [mcp], BN877_I2243 [mcp], BN877_I2298 [mcp], BN877_I2442 [mcp], BN877_I2703 [mcp], BN877_II0045 [mcp], BN877_II0066 [mcp], BN877_II0814 [mcp], BN877_II0907 [mcp], BN877_II1470 [mcp], BN877_p0236 [mcp], BN877_p0666 [mcp]) by demethylation.
- mcpE group activates the complex of cheW1/cheW2 + cheA.
- cheY1/cheY2 acts indirectly on the complex of fliN + fliM + fliG.
- The complex of fliN + fliM + fliG acts indirectly on the complex of motA + motB/BN877_II0696 [motB].
- cheD activates mcpE group.
- cheR activates and inhibits mcpE group by methylation.
- BN877_I0492 [cheX] inhibits cheY1/cheY2 by dephosphorylation.
- fliN inhibits cheY1/cheY2 by dephosphorylation.
- D-Ribose activates BN877_II0183 [rbsB]/BN877_II1022 [rbsB].
- Dipeptide activates dppA3.

## Genes
- cheR (BN877_I0495): Chemotaxis protein methyltransferase [K00575; EC 2.1.1.80]
- fliG (BN877_I0539): Flagellar motor switch protein FliG [K02410]
- fliM (BN877_I0537): Flagellar motor switch protein FliM [K02416]
- fliN (BN877_I0538): Flagellar motor switch protein FliN [K02417]
- motA (BN877_I0536): Motility protein A [K02556]
- motB (BN877_I0544): Flagellar motor protein MotB [K02557]
- BN877_II0696: Putative flagellar motor protein MotB [K02557]
- BN877_I0374: Methyl-accepting chemotaxis protein [K03406]
- BN877_I0388: Methyl-accepting chemotaxis protein [K03406]
- mcpE (BN877_I0491): putative chemoreceptor McpE [K03406]
- BN877_I0503: Methyl-accepting chemotaxis protein [K03406]
- BN877_I0615: Methyl-accepting chemotaxis protein [K03406]
- BN877_I0713: Methyl-accepting chemotaxis protein [K03406]
- BN877_I0857: Methyl-accepting chemotaxis protein [K03406]
- BN877_I1013: Methyl-accepting chemotaxis protein [K03406]
- BN877_I2010: Methyl-accepting chemotaxis protein [K03406]
- BN877_I2243: Methyl-accepting chemotaxis protein [K03406]
- BN877_I2298: Methyl-accepting chemotaxis protein [K03406]
- BN877_I2442: Methyl-accepting chemotaxis protein [K03406]
- BN877_I2703: PAS domain S-box [K03406]
- BN877_II0045: methyl-accepting chemotaxis protein [K03406]
- BN877_II0066: PAS domain S-box [K03406]
- BN877_II0814: Methyl-accepting chemotaxis protein [K03406]
- BN877_II0907: Methyl-accepting chemotaxis protein [K03406]
- BN877_II1470: Sensory methylation accepting chemotaxis protein [K03406]
- mcpC (BN877_p0132): Methyl-accepting chemotaxis protein [K03406]
- BN877_p0236: Methyl-accepting chemotaxis protein [K03406]
- BN877_p0666: Methyl-accepting chemotaxis protein [K03406]
- cheA (BN877_I0494): Chemotaxis protein cheA [K03407; EC 2.7.13.3]
- cheW1 (BN877_I2150): Chemotaxis protein CheW [K03408]
- cheW2 (BN877_I2702): Chemotaxis protein CheW [K03408]
- BN877_I0492: conserved protein of unknown function [K03409]
- cheD (BN877_I0498): Chemotaxis protein cheD [K03411; EC 3.5.1.44]
- cheB (BN877_I0496): Chemotaxis Response Regulator protein CheB-glutamate methylesterase [K03412; EC 3.1.1.61, 3.5.1.44]
- cheY1 (BN877_I0493): Chemotaxis protein cheY [K03413]
- cheY2 (BN877_I0497): chemotaxis protein CheY [K03413]
- BN877_II0183: putative ribose/xylose/arabinose/galactoside ABC transporter, substrate-binding component [K10439]
- BN877_II1022: putative sugar ABC transporter, substrate-binding component [K10439]
- dppA3 (BN877_II1241): dipeptide transport system substrate-binding protein [K12368]

This pathway is Bacterial chemotaxis - Agrobacterium pusense IRBG74.
KEGG pathway rir02030
Class: Cellular Processes > Cell motility

Chemotaxis is the process by which cells sense chemical gradients in their environment and then move towards more favorable conditions. In chemotaxis, events at the receptors control autophosphorylation of the CheA histidine kinase, and the phosphohistidine is the substrate for the response regulator CheY, which catalyzes the transfer of the phosphoryl group to a conserved aspartate. The resulting CheY-P can interact with the switch mechanism in the motor. This interaction causes a change in behavior, such as in direction or speed of rotation of flagella.
